One subsystem of . (ModelSEED/MicrobiomeNotebooks), a genome-scale metabolic model of Anaerotruncus colihominis DSM 17241: 6 reactions and 6 genes.
The model file names no subsystems; reactions are grouped by the subsystem or pathway that their identifiers have in BiGG, VMH, KEGG or MetaCyc, so a group may be only a fragment of its pathway.

1. ATP:D-fructose-1-phosphate 6-phosphotransferase, EC 2.7.1.56
   ATP + D-fructose-1-phosphate -> ADP + H+ + D-fructose-1,6-bisphosphate  (cytosol)
   Genes: NOEGFN_12775 and (NOEGFN_02670 or NOEGFN_12775)

2. D-Fructose 1-phosphate D-glyceraldehyde-3-phosphate-lyase, EC 4.1.2.13
   D-fructose-1-phosphate <-> Glycerone-phosphate + D-Glyceraldehyde  (cytosol)
   Genes: NOEGFN_05655

3. L-Rhamnose ketol-isomerase, EC 5.3.1.14
   L-Rhamnose <-> L-Rhamnulose  (cytosol)
   Genes: NOEGFN_03215

4. L-Rhamnose ketol-isomerase, EC 5.3.1.14
   beta-L-Rhamnose <-> L-Rhamnulose  (cytosol)
   Genes: NOEGFN_03215

5. L-Rhamnose ketol-isomerase, EC 5.3.1.14
   alpha-L-Rhamnose <-> L-Rhamnulose  (cytosol)
   Genes: NOEGFN_03215

6. D-Mannose 6-phosphate 1,6-phosphomutase, EC 5.4.2.8
   D-mannose-6-phosphate <-> D-Mannose1-phosphate  (cytosol)
   Genes: NOEGFN_07835 or NOEGFN_12835

Subsystem: Fructose and mannose metabolism